AGORA 1.03 Bacillus thuringiensis serovar thuringiensis str. T01001, a genome-scale metabolic model of Bacillus thuringiensis serovar thuringiensis str. T01001: subsystems with one or two reactions

Benzoate degradation
- 2-Hydroxymuconate <-> 4-Oxalocrotonate in the cytosol. 4-oxalocrotonate tautomerase, encoded by g.2101.peg.4873 or g.2101.peg.6331.

Aminobenzoate degradation
- 4-hydroxybenzoate + H+ <-> CO2 + Phenol in the cytosol. 4 hydroxybenzoate carboxy lyase phenol forming, encoded by g.2101.peg.5660.
- 4-nitrophenyl phosphate(2-) + H2O -> H+ + phosphate + 4-Hydroxynitrobenzene, p-Nitrophenol in the cytosol. 4-Nitrophenyl phosphate phosphohydrolase, encoded by g.2101.peg.5662 or g.2101.peg.4467.

Phosphonate and phosphinate metabolism
- (2-Aminoethyl)phosphonate + pyruvate -> L-alanine + Phosphonoacetaldehyde in the cytosol. 2 aminoethylphosphonate pyruvate transaminase, encoded by g.2101.peg.2991.

Nucleotide sugar metabolism
- dTTP + D-Glucose 1-phosphate + H+ -> dTDP-glucose(2-) + Diphosphate in the cytosol. Glucose-1-Phosphate Thymidylyltransferase (EC 2.7.7.24), encoded by g.2101.peg.2827.
- dTDP-glucose(2-) -> dTDP-4-dehydro-6-deoxy-alpha-D-glucose(2-) + H2O in the cytosol. DTDPglucose 4, 6-Dehydratase (EC 4.2.1.46), encoded by g.2101.peg.3340 or g.2101.peg.2062 or g.2101.peg.816.

tRNA Charging
- L-Glutamyl-tRNA(Glu) + H+ + NADPH -> L-Glutamate 1-semialdehyde + NADP+ + tRNA (Glu) in the cytosol. glutamyl-tRNA reductase (EC 1.2.1.70), encoded by g.2101.peg.5656.
- ATP + L-glutamate(1-) + tRNA (Glu) -> AMP + L-Glutamyl-tRNA(Glu) + Diphosphate in the cytosol. Glutamyl-tRNA synthetase (EC 6.1.1, 6.1.1.17, 6.1.1.24), encoded by g.2101.peg.1473.

Biosynthesis of siderophore group nonribosomal peptides
- H2O + Isochorismate -> 2,3-Dihydro-2,3-dihydroxybenzoate + pyruvate in the cytosol. isochorismatase (EC 3.3.2.1), encoded by g.2101.peg.4671 or g.2101.peg.6309 or g.2101.peg.2957 or g.2101.peg.5673 or g.2101.peg.2643 or g.2101.peg.3655 or g.2101.peg.3077.
- Isochorismate -> pyruvate + Salicylic acid, o-Hydroxybenzoic acid in the cytosol. Isochorismate pyruvate-lyase (salicylate-forming), encoded by g.2101.peg.5184.

Squalene and cholesterol synthesis
- Isopentenyl diphosphate <-> Dimethylallyl diphosphate in the cytosol. Isopentenyl-Diphosphate D-Isomerase (EC 5.3.3.2), encoded by g.2101.peg.2444.
- ATP + (R)-mevalonate -> (R)-5-phosphonatomevalonate(3-) + ADP + H+ in the cytosol. Mevalonate Kinase (ATP) Cytosol, encoded by g.2101.peg.1440.

Taurine and hypotaurine metabolism
- L-cysteate(1-) + H+ -> CO2 + Taurine in the cytosol. 3-Sulfoalanine Carboxy-Lyase (EC 4.1.1.15, 4.1.1.29), encoded by g.2101.peg.5118 or g.2101.peg.490.

O-Glycan degradation
- GT1b + H2O -> N-acetylneuraminate + GD1b in the cytosol. Sialidase, Cytosol (Neu2), encoded by g.2101.peg.4678.

Naphthalene degradation
- 2-Methylnaphthalene + Fumarate -> Naphthyl-2-methyl-succinic acid in the cytosol. Spore photoproduct lyase (EC 4.1.99.-), encoded by g.2101.peg.5184.
- Naphthyl-2-methyl-succinic acid + Succinyl-CoA <-> Naphthyl-2-methyl-succinyl-CoA + Succinate in the cytosol. Acetyl-CoA:acetoacetyl-CoA transferase, alpha subunit (EC 2.8.3.8), encoded by g.2101.peg.3925 and g.2101.peg.3532.

Aminophosphonate metabolism
- H2O + Phosphonoacetaldehyde -> acetaldehyde + phosphate in the cytosol. phosphonoacetaldehyde hydrolase, encoded by g.2101.peg.2035.

Plant polysaccharide degradation
- H2O + Raffinose -> D-Fructose + Melibiose in the cytosol. raffinose hydrolyzing enzyme (EC 3.2.1.26), encoded by g.2101.peg.1100.
- H2O + Sucrose -> D-Fructose + D-glucose in the cytosol. sucrose hydrolyzing enzyme (EC 2.4.1.10, 2.4.1.4, 2.4.1.9), encoded by g.2101.peg.5168.

Vitamin A metabolism
- NAD+ + All-trans-Retinol <-> H+ + NADH + All-trans-Retinal in the cytosol. Retinol Dehydrogenase (All-Trans) (EC 1.1.1.1, 1.1.1.105), encoded by g.2101.peg.5153 or g.2101.peg.3235 or g.2101.peg.3492.

Bile acid synthesis
- choloyl-CoA(4-) + H2O -> Cholate + CoA + H+ in the cytosol. Palmitoyl Coenzyme A Hydrolase, encoded by g.2101.peg.3777.
- NAD+ + 5beta-cholestane-3alpha,7alpha,26-triol <-> H+ + NADH + 3alpha,7alpha-dihydroxy-5beta-cholestan-26-al in the cytosol. Alcohol Dehydrogenase Bile Acid Biosynthesis, encoded by g.2101.peg.5153 or g.2101.peg.3235 or g.2101.peg.3492.

Lipoate metabolism
- ATP + Lipoate <-> lipoyl-AMP(1-) + Diphosphate in the cytosol. RE1944 (EC 2.7.7.63, 6.3.1.20), encoded by g.2101.peg.1908.

Carbon fixation in photosynthetic organisms
- H2O + Sedoheptulose 1,7-bisphosphate -> phosphate + Sedoheptulose 7-phosphate in the cytosol. Sedoheptulose 1,7-bisphosphate 1-phosphohydrolase, encoded by g.2101.peg.2825.

Selenoamino acid metabolism
- H2O + Se-Adenosylselenohomocysteine -> Adenosine + Selenohomocysteine in the cytosol. Se-Adenosylselenohomocysteine Hydrolase (EC 3.3.1.1), encoded by g.2101.peg.3077 or g.2101.peg.3655 or g.2101.peg.5673 or g.2101.peg.2957 or g.2101.peg.2643 or g.2101.peg.6309 or g.2101.peg.4671.
- Selenohomocysteine + L-serine -> H2O + Selenocystathionine in the cytosol. Selanocystathionine Beta-Synthase (EC 4.2.1.22), encoded by g.2101.peg.5427.

Others
- H2O + Peptide-L-methionine + Oxidized thioredoxin <-> Peptide-L-methionine (R)-S-oxide + Reduced thioredoxin in the cytosol. Peptide-methionine thioredoxin-disulfide S-oxidoreductase, encoded by g.2101.peg.6422.